One subsystem of Lactobacillus rhamnosus strain 893_LRHA (Tjmoutinho/Lactobacillus), a genome-scale metabolic model of Lacticaseibacillus rhamnosus: 9 reactions and 10 genes.
The model file names no subsystems; reactions are grouped by the subsystem or pathway that their identifiers have in BiGG, VMH, KEGG or MetaCyc, so a group may be only a fragment of its pathway.

reaction | equation | compartment | EC | gene rule | PMID
ATP:(R)-mevalonate 5-phosphotransferase | ATP + Mevalonic acid <-> ADP + H+ + 5-phosphomevalonate | cytosol | 2.7.1.36 | 47715__SBML_DOTqSBML_DOT__peg_._49 | -
ATP:(R)-5-phosphomevalonate phosphotransferase | ATP + H+ + 5-phosphomevalonate <-> ADP + 5-diphosphomevalonate | cytosol | 2.7.4.2 | 47715__SBML_DOTqSBML_DOT__peg_._385 | -
ATP:(R)-5-diphosphomevalonate carboxy-lyase (adding ATP; isopentenyl-diphosphate-forming) | ATP + 5-diphosphomevalonate -> ADP + Phosphate + CO2 + Isopentenyldiphosphate | cytosol | 4.1.1.33 | 47715__SBML_DOTqSBML_DOT__peg_._50 | -
trans,trans-Farnesyl-diphosphate:isopentenyl-diphosphate farnesyltranstransferase | Isopentenyldiphosphate + Farnesyldiphosphate -> PPi + H+ + Geranylgeranyl diphosphate | cytosol | 2.5.1.29 | (47715__SBML_DOTqSBML_DOT__peg_._2902 or 47715__SBML_DOTqSBML_DOT__peg_._612) or 47715__SBML_DOTqSBML_DOT__peg_._613 | -
Isopentenyl-diphosphate delta3-delta2-isomerase | Isopentenyldiphosphate <-> DMAPP | cytosol | 5.3.3.2 | 47715__SBML_DOTqSBML_DOT__peg_._51 | -
Dimethylallyl-diphosphate:isopentenyl-diphosphate | Isopentenyldiphosphate + DMAPP -> PPi + H+ + Geranyldiphosphate | cytosol | 2.5.1.1 | 47715__SBML_DOTqSBML_DOT__peg_._644 | -
Geranyl-diphosphate:isopentenyl-diphosphate geranyltrans-transferase | Isopentenyldiphosphate + Geranyldiphosphate -> PPi + H+ + Farnesyldiphosphate | cytosol | 2.5.1.10 | 47715__SBML_DOTqSBML_DOT__peg_._644 or 47715__SBML_DOTqSBML_DOT__peg_._644 | -
Undecaprenyl diphosphate synthase | 8 Isopentenyldiphosphate + Farnesyldiphosphate <-> 8 PPi + 8 H+ + Bactoprenyl diphosphate | cytosol | 2.5.1.31 | 47715__SBML_DOTqSBML_DOT__peg_._133 | -
(R)-Mevalonate:NAD+ oxidoreductase (CoA-acetylating) | 2 NAD + CoA + Mevalonic acid <-> 2 NADH + 2 H+ + HMG-CoA | cytosol | 1.1.1.88 | 47715__SBML_DOTqSBML_DOT__peg_._1891 | -

Subsystem: Terpenoid backbone biosynthesis